Pantothenate and CoA biosynthesis in Ligilactobacillus salivarius
Subsystem of Lactobacillus salivarius strain JCM 1045 (Tjmoutinho/Lactobacillus), a genome-scale metabolic model of Ligilactobacillus salivarius. It holds 11 reactions and 6 genes.
The model file names no subsystems; reactions are grouped by the subsystem or pathway that their identifiers have in BiGG, VMH, KEGG or MetaCyc, so a group may be only a fragment of its pathway.

1. ATP:pantothenate 4'-phosphotransferase (rxn12510_c), EC 2.7.1.33
   ATP + PAN ⇌ ADP + H+ + 4-phosphopantothenate  (cytosol)
   Genes: 1624__SBML_DOT4SBML_DOT__peg_._1222 or 1624__SBML_DOT4SBML_DOT__peg_._1222

2. (R)-4'-Phosphopantothenate:L-cysteine ligase (rxn09177_c), EC 6.3.2.5
   CTP + L-Cysteine + 4-phosphopantothenate → PPi + CMP + 2 H+ + (R)-4'-Phosphopantothenoyl-L-cysteine  (cytosol)
   Genes: 1624__SBML_DOT4SBML_DOT__peg_._229

3. ATP:pantothenate 4'-phosphotransferase (rxn03047_c), EC 2.7.1.33
   ATP + N-Pantothenoylcysteine ⇌ ADP + H+ + (R)-4'-Phosphopantothenoyl-L-cysteine  (cytosol)
   Genes: 1624__SBML_DOT4SBML_DOT__peg_._1222

4. N-[(R)-4'-Phosphopantothenoyl]-L-cysteine carboxy-lyase (rxn02341_c), EC 4.1.1.36
   H+ + (R)-4'-Phosphopantothenoyl-L-cysteine → CO2 + Phosphopantetheine  (cytosol)
   Genes: 1624__SBML_DOT4SBML_DOT__peg_._229 and 1624__SBML_DOT4SBML_DOT__peg_._229

5. ATP:pantetheine-4'-phosphate adenylyltransferase (rxn02175_c), EC 2.7.7.3
   ATP + Phosphopantetheine ⇌ PPi + Dephospho-CoA  (cytosol)
   Genes: 1624__SBML_DOT4SBML_DOT__peg_._344

6. ATP:dephospho-CoA 3'-phosphotransferase (rxn00100_c), EC 2.7.1.24
   ATP + Dephospho-CoA → ADP + CoA + H+  (cytosol)
   Genes: 1624__SBML_DOT4SBML_DOT__peg_._112

7. ATP:pantothenate 4'-phosphotransferase (rxn02128_c), EC 2.7.1.33, 2.7.1.34
   ATP + Pantetheine ⇌ ADP + H+ + Phosphopantetheine  (cytosol)
   Genes: 1624__SBML_DOT4SBML_DOT__peg_._1222

8. [Acyl-carrier-protein] 4'-pantetheine-phosphohydrolase (rxn06022_c), EC 3.1.4.14
   2 H+ + Phosphopantetheine + apo-ACP → H2O + ACP  (cytosol)

9. (R)-4'-Phosphopantothenate:L-cysteine ligase (rxn12512_c), EC 6.3.2.5, 6.3.2.51
   ATP + L-Cysteine + 4-phosphopantothenate → PPi + AMP + 2 H+ + (R)-4'-Phosphopantothenoyl-L-cysteine  (cytosol)
   Genes: 1624__SBML_DOT4SBML_DOT__peg_._229

10. (R)-Pantoate:NADP+ 2-oxidoreductase (rxn01790_c), EC 1.1.1.169
   NADP + Pantoate ⇌ NADPH + H+ + 2-Dehydropantoate  (cytosol)
   Genes: 1624__SBML_DOT4SBML_DOT__peg_._996 or 1624__SBML_DOT4SBML_DOT__peg_._996

11. 5,10-Methylenetetrahydrofolate:3-methyl-2-oxobutanoate hydroxymethyltransferase (rxn00912_c), EC 2.1.2.11
   H2O + 3-Methyl-2-oxobutanoate + 5-10-Methylenetetrahydrofolate ⇌ Tetrahydrofolate + 2-Dehydropantoate  (cytosol)
   Genes: 1624__SBML_DOT4SBML_DOT__peg_._353

Genes: 1624__SBML_DOT4SBML_DOT__peg_._229, 1624__SBML_DOT4SBML_DOT__peg_._112, 1624__SBML_DOT4SBML_DOT__peg_._344, 1624__SBML_DOT4SBML_DOT__peg_._1222, 1624__SBML_DOT4SBML_DOT__peg_._996, 1624__SBML_DOT4SBML_DOT__peg_._353